Armatimonadota (hariszaf/metabolic_toy_model): Reactions with no subsystem (part 1 of 2)
Organism: an organism or community that the file does not name
171 reactions and 170 genes.

1. FACOAL160(ISO) (rxn05250_c0), EC 6.2.1.3
   ATP + CoA + fa6 => PPi + AMP + fa6coa  (cytosol)
   Genes: ENSB:oAUChEiyXudo5e2

2. [Acyl-carrier-protein] acetyltransferase (rxn05457_c0)
   CoA + Myristoyl-ACP <=> Myristoyl-CoA + ACP  (cytosol)
   Genes: ENSB:6GKB-q0ugKJ97UK

3. stearyl-ACP:[acyl-carrier-protein] transferase (rxn05459_c0), EC 2.3.1.3
   CoA + H+ + Octodecanoyl-ACP <=> strcoa + ACP  (cytosol)
   Genes: ENSB:6GKB-q0ugKJ97UK

4. acyl-[acyl-carrier-protein] synthetase  (n-C16:1) (rxn08017_c0), EC 6.2.1.20
   ATP + ACP + hexadecenoate => PPi + AMP + 2 H+ + Hexadecenoyl-ACP  (cytosol)
   Genes: ENSB:VOYKjfG-TTq2HT7

5. laurate-[acyl-carrier-protein] ligase (rxn08020_c0), EC 6.2.1.20
   ATP + ddca + ACP => PPi + AMP + H+ + Dodecanoyl-ACP  (cytosol)
   Genes: ENSB:VOYKjfG-TTq2HT7

6. glycerol-3-phosphate acyltransferase (C12:0) (rxn08546_c0), EC 2.3.1.15
   Glycerol-3-phosphate + Dodecanoyl-ACP => ACP + 1-dodecanoyl-sn-glycerol 3-phosphate  (cytosol)
   Genes: ENSB:VOYKjfG-TTq2HT7

7. acyl-[acyl-carrier-protein] synthetase  (n-C14:1) (rxn08015_c0), EC 6.2.1.20
   ATP + ACP + tetradecenoate => PPi + AMP + 2 H+ + Tetradecenoyl-ACP  (cytosol)
   Genes: ENSB:VOYKjfG-TTq2HT7

8. glycerol-3-phosphate acyltransferase (C14:1) (rxn08548_c0), EC 2.3.1.15
   2 H+ + Glycerol-3-phosphate + Tetradecenoyl-ACP => ACP + 1-tetradec-7-enoyl-sn-glycerol 3-phosphate  (cytosol)
   Genes: ENSB:VOYKjfG-TTq2HT7

9. GramNegativeBiomass (bio1)
   0.00280458 CoA + 0.00280458 ACP + 0.00280458 NAD + 0.00280458 NADP + 0.00280458 K+ + 0.00280458 Mg + 0.00280458 fe3 + 0.00280458 Ca2+ + 0.00280458 Cl- + 0.00280458 Co2+ + 0.00280458 Cu2+ + 0.00280458 FAD + 0.00280458 Fe2+ + 0.00280458 Mn2+ + 0.00280458 Sulfate + 0.00280458 Zn2+ + 0.00280458 Pyridoxal phosphate + 0.00280458 Riboflavin + 0.00280458 S-Adenosyl-L-methionine + 0.00280458 10-Formyltetrahydrofolate + 0.00280458 Tetrahydrofolate + 0.00280458 5-Methyltetrahydrofolate + 0.00280458 GSH + 0.00280458 Heme + 0.00280458 Siroheme + 0.00280458 Spermidine + 0.00280458 Putrescine + 0.00280458 TPP + 0.00280458 Ubiquinone-8 + 0.00280458 2-Demethylmenaquinone 8 + 0.00280458 Menaquinone 8 + 0.00280458 Calomide + 0.00280458 BIOT + 0.00280458 UDP-N-acetylglucosamine + 0.00280458 FMN + 0.0311018 Stearoylcardiolipin (B. subtilis) + 0.0311018 Phosphatidylglycerol dioctadecanoyl + 0.0311018 phosphatidylethanolamine dioctadecanoyl + 0.0250024 core oligosaccharide lipid A + 0.0250024 Bactoprenyl diphosphate + 0.0250024 Peptidoglycan polymer (n subunits) + 0.218776 L-Glutamate + 35.5467 H2O + 0.509142 Glycine + 0.427324 L-Alanine + 0.285031 L-Lysine + 0.200544 L-Aspartate + 0.246345 L-Arginine + 0.218776 L-Glutamine + 0.1792 L-Serine + 0.127619 L-Methionine + 0.0471346 L-Tryptophan + 0.154299 L-Phenylalanine + 0.120504 L-Tyrosine + 0.0760378 L-Cysteine + 0.374853 L-Leucine + 0.0791505 L-Histidine + 0.184092 L-Proline + 0.200544 L-Asparagine + 0.351731 L-Valine + 0.210772 L-Threonine + 0.241453 L-Isoleucine + 0.0160158 dATP + 0.0160158 dGTP + 0.0160158 dCTP + 0.0160158 TTP + 40.1101 ATP + 0.135368 GTP + 0.0840795 CTP + 0.0908058 UTP + Protein biosynthesis + DNA replication + RNA transcription => 0.00280458 apo-ACP + 39.9972 Phosphate + 0.00280458 Dimethylbenzimidazole + 0.00280458 Cobinamide + 0.0250024 Peptidoglycan polymer (n-1 subunits) + 0.48446 PPi + 40 ADP + 40 H+ + Biomass  (cytosol)

10. Teichoic acid (glucose substituted) export (rxn10195_c0), EC 3.6.3.40
   Prenol-45n teichoic acid-glucose substituted + Peptidoglycan polymer (n-1 subunits) <=> H+ + Undecaprenylphosphate + glycerol teichoic acid (n=45), linked, glucose substituted  (cytosol)
   Genes: ENSB:W27h6vgpCG_Ws3h

11. Teichoic acid (unsubstituted) export (rxn10194_c0), EC 3.6.3.40
   Prenol-45n teichoic acid + Peptidoglycan polymer (n-1 subunits) <=> H+ + Undecaprenylphosphate + glycerol teichoic acid (n=45), linked, unsubstituted  (cytosol)
   Genes: ENSB:W27h6vgpCG_Ws3h

12. Teichoic acid (D-alanine substituted) export (rxn10196_c0), EC 3.6.3.40
   Prenol-45n teichoic acid-alanine substituted + Peptidoglycan polymer (n-1 subunits) <=> H+ + Undecaprenylphosphate + glycerol teichoic acid (n=45), linked, D-ala substituted  (cytosol)
   Genes: ENSB:W27h6vgpCG_Ws3h

13. Peptidoglycan subunit synthesis (rxn10199_c0)
   Undecaprenyl-diphospho-N-acetylmuramoyl--N-acetylglucosamine-L-ala-D-glu-meso-2-6-diaminopimeloyl-D-ala-D-ala + Peptidoglycan polymer (n-1 subunits) <=> Bactoprenyl diphosphate + Peptidoglycan polymer (n subunits)  (cytosol)
   Genes: ENSB:oDfmRN0Ky45arsv

14. DNA replication (rxn13783_c0)
   => DNA replication  (cytosol)
   Genes: (ENSB:k6Fa-3aVW_8nKXC and ENSB:X09hqbeAU744eHv and ENSB:rgyOe_FrH0Uqee0 and ENSB:YXYFWSH_vwnvjoP and ENSB:cDmLI58rSMm2k5A and ENSB:E3bFHDIan_jgJYr and ENSB:urab5fwYQWnTFiQ and ENSB:G3Vk73lUKV4geUR and ENSB:CoFshfrPJDPlOBG and ENSB:CaOyP6kQ4gjV2If and ENSB:SUqvSvbNOBgAYbW and ENSB:rlpLC9RrrI3CLtt) or ENSB:Di9Y7WqusgFFrYR

15. aminopeptidase (rxn12637_c0), EC 3.4.13.18
   H2O + gly-asp-L <=> Glycine + L-Aspartate  (cytosol)
   Genes: ENSB:4h5fWQMuqGdCztg or ENSB:BA-sAECcizEFVF3 or ENSB:CFVmm2qgBaUSGWQ or ENSB:BA-sAECcizEFVF3

16. Gly-Phe aminopeptidase (rxn12846_c0), EC 3.4.11.2
   H2O + Gly-Phe <=> Glycine + L-Phenylalanine  (cytosol)
   Genes: ENSB:4h5fWQMuqGdCztg or ENSB:BA-sAECcizEFVF3 or ENSB:CFVmm2qgBaUSGWQ or ENSB:BA-sAECcizEFVF3

17. aminopeptidase (rxn12641_c0), EC 3.4.13.18
   H2O + L-alanylglycine <=> Glycine + L-Alanine  (cytosol)
   Genes: ENSB:4h5fWQMuqGdCztg or ENSB:BA-sAECcizEFVF3 or ENSB:CFVmm2qgBaUSGWQ or ENSB:BA-sAECcizEFVF3

18. Gly-Try aminopeptidase (rxn12847_c0), EC 3.4.11.2
   H2O + Gly-Tyr <=> Glycine + L-Tyrosine  (cytosol)
   Genes: ENSB:4h5fWQMuqGdCztg or ENSB:BA-sAECcizEFVF3 or ENSB:CFVmm2qgBaUSGWQ or ENSB:BA-sAECcizEFVF3

19. aminopeptidase (rxn12646_c0), EC 3.4.13.18
   H2O + Gly-Gln <=> Glycine + L-Glutamine  (cytosol)
   Genes: ENSB:4h5fWQMuqGdCztg or ENSB:BA-sAECcizEFVF3 or ENSB:CFVmm2qgBaUSGWQ or ENSB:BA-sAECcizEFVF3

20. Gly-Cys aminopeptidase (rxn12844_c0), EC 3.4.11.2
   H2O + Gly-Cys <=> Glycine + L-Cysteine  (cytosol)
   Genes: ENSB:4h5fWQMuqGdCztg or ENSB:BA-sAECcizEFVF3 or ENSB:CFVmm2qgBaUSGWQ or ENSB:BA-sAECcizEFVF3

21. methionyl aminopeptidase (rxn12634_c0)
   H2O + gly-glu-L <=> L-Glutamate + Glycine  (cytosol)
   Genes: ENSB:4h5fWQMuqGdCztg or ENSB:BA-sAECcizEFVF3 or ENSB:CFVmm2qgBaUSGWQ or ENSB:BA-sAECcizEFVF3

22. 10-Formyltetrahydrofolate:L-glutamate ligase (ADP-forming) (rxn01210_c0), EC 6.3.2.12, 6.3.2.17
   ATP + L-Glutamate + 10-Formyltetrahydrofolate => ADP + Phosphate + H+ + 10-Formyl-THF-L-glutamate  (cytosol)
   Genes: ENSB:AB9zND4eiiHlEgb and ENSB:AB9zND4eiiHlEgb

23. methionyl aminopeptidase (rxn12640_c0)
   H2O + ala-L-glu-L <=> L-Glutamate + L-Alanine  (cytosol)
   Genes: ENSB:4h5fWQMuqGdCztg or ENSB:BA-sAECcizEFVF3 or ENSB:CFVmm2qgBaUSGWQ or ENSB:BA-sAECcizEFVF3

24. methionyl aminopeptidase (rxn12644_c0)
   H2O + ala-L-Thr-L <=> L-Alanine + L-Threonine  (cytosol)
   Genes: ENSB:4h5fWQMuqGdCztg or ENSB:BA-sAECcizEFVF3 or ENSB:CFVmm2qgBaUSGWQ or ENSB:BA-sAECcizEFVF3

25. aminopeptidase (rxn12639_c0), EC 3.4.13.18
   H2O + Ala-Gln <=> L-Alanine + L-Glutamine  (cytosol)
   Genes: ENSB:4h5fWQMuqGdCztg or ENSB:BA-sAECcizEFVF3 or ENSB:CFVmm2qgBaUSGWQ or ENSB:BA-sAECcizEFVF3

26. aminopeptidase (rxn12633_c0), EC 3.4.13.18
   H2O + ala-L-asp-L <=> L-Alanine + L-Aspartate  (cytosol)
   Genes: ENSB:4h5fWQMuqGdCztg or ENSB:BA-sAECcizEFVF3 or ENSB:CFVmm2qgBaUSGWQ or ENSB:BA-sAECcizEFVF3

27. aminopeptidase (rxn12642_c0), EC 3.4.13.18
   H2O + Ala-His <=> L-Alanine + L-Histidine  (cytosol)
   Genes: ENSB:4h5fWQMuqGdCztg or ENSB:BA-sAECcizEFVF3 or ENSB:CFVmm2qgBaUSGWQ or ENSB:BA-sAECcizEFVF3

28. methionyl aminopeptidase (rxn12636_c0)
   H2O + H+ + met-L-ala-L <=> L-Alanine + L-Methionine  (cytosol)
   Genes: ENSB:4h5fWQMuqGdCztg or ENSB:BA-sAECcizEFVF3 or ENSB:CFVmm2qgBaUSGWQ or ENSB:BA-sAECcizEFVF3

29. aminopeptidase (rxn12635_c0), EC 3.4.13.18
   H2O + Gly-Met <=> Glycine + L-Methionine  (cytosol)
   Genes: ENSB:4h5fWQMuqGdCztg or ENSB:BA-sAECcizEFVF3 or ENSB:CFVmm2qgBaUSGWQ or ENSB:BA-sAECcizEFVF3

30. Gly-Leu aminopeptidase (rxn12845_c0), EC 3.4.11.2
   H2O + Gly-Leu <=> Glycine + L-Leucine  (cytosol)
   Genes: ENSB:4h5fWQMuqGdCztg or ENSB:BA-sAECcizEFVF3 or ENSB:CFVmm2qgBaUSGWQ or ENSB:BA-sAECcizEFVF3

31. methionyl aminopeptidase (rxn12645_c0)
   H2O + gly-asn-L <=> Glycine + L-Asparagine  (cytosol)
   Genes: ENSB:4h5fWQMuqGdCztg or ENSB:BA-sAECcizEFVF3 or ENSB:CFVmm2qgBaUSGWQ or ENSB:BA-sAECcizEFVF3

32. L-phenylalanine,tetrahydrobiopterin:oxygen oxidoreductase(4-hydroxylating) (rxn04989_c0), EC 1.14.16.1
   O2 + L-Phenylalanine + Tetrahydrobiopterin => L-Tyrosine + 4a-Hydroxytetrahydrobiopterin  (cytosol)
   Genes: ENSB:JjGGMSHfjJNZN8w

33. 1-tetradecanoyl-sn-glycerol 3-phosphate O-acyltransferase (n-C14:0) (rxn08084_c0), EC 2.3.1.51
   H+ + Myristoyl-ACP + 1-tetradecanoyl-sn-glycerol 3-phosphate => ACP + 1,2-ditetradecanoyl-sn-glycerol 3-phosphate  (cytosol)
   Genes: ENSB:RFmLwApr89ra1lF

34. CDP-diacylglycerol synthetase (n-C14:0) (rxn08307_c0), EC 2.7.7.41
   CTP + 1,2-ditetradecanoyl-sn-glycerol 3-phosphate => PPi + H+ + CDP-1,2-ditetradecanoylglycerol  (cytosol)
   Genes: ENSB:XHsQoCROxmz_IpC

35. Lactose galactohydrolase (rxn00816_c0), EC 3.2.1.108, 3.2.1.23
   H2O + LACT <=> D-Glucose + Galactose  (cytosol)
   Genes: ENSB:Gd7qwj1T9wxGcU1 or ENSB:SSQlhZCM0PiSW-n or ENSB:e3YX9LIyh3JEArA or ENSB:JlYg_kC2HkxY7Lg or ENSB:_k-ylRNkPtETd8b or ENSB:a8B00UFmaU6jAAj or ENSB:CfvBs-DmpIsFqM0 or ENSB:w1HykmaoqebyOgD or ENSB:h5tx2770ou8Sotg or ENSB:Qjyx6sA7lrkAcDZ or ENSB:YzMFI8C_HFptw27

36. D-glucose aldose-ketose-isomerase (rxn00223_c0), EC 5.3.1.5
   D-Glucose <=> D-Fructose  (cytosol)
   Genes: ENSB:6Z87-GO_pRr-wNF

37. diacylglycerol kinase (n-C14:1) (rxn08296_c0), EC 2.7.1.107
   ATP + 1,2-Diacyl-sn-glycerol ditetradec-7-enoyl => ADP + 1,2-ditetradec-7-enoyl-sn-glycerol 3-phosphate  (cytosol)
   Genes: ENSB:X_Aq68dUUM8BP53

38. CDP-diacylglycerol synthetase (n-C14:1) (rxn08308_c0), EC 2.7.7.41
   CTP + 1,2-ditetradec-7-enoyl-sn-glycerol 3-phosphate => PPi + H+ + CDP-1,2-ditetradec-7-enoylglycerol  (cytosol)
   Genes: ENSB:XHsQoCROxmz_IpC

39. anteisoheptadecanoyl-Diacylglycerol kinase (rxn10254_c0), EC 2.7.1.107
   ATP + 1,2-Dianteisoheptadecanoyl-sn-glycerol <=> ADP + 1,2-dianteisoheptadecanoyl-sn-glycerol 3-phosphate  (cytosol)
   Genes: ENSB:X_Aq68dUUM8BP53

40. anteisoheptadecanoyl-phosphatidate cytidylyltransferase (rxn10221_c0), EC 2.7.7.41
   CTP + 1,2-dianteisoheptadecanoyl-sn-glycerol 3-phosphate => PPi + H+ + CDP-1,2-dianteisoheptadecanoylglycerol  (cytosol)
   Genes: ENSB:XHsQoCROxmz_IpC

41. 6-methyl-trans-oct-2-enoyl-ACP:NAD+ oxidoreductase (A-specific) (rxn05434_c0), EC 1.3.1.0
   NADH + H+ + 6-methyl-trans-oct-2-enoyl-ACP => NAD + 6-methyl-octanoyl-ACP  (cytosol)
   Genes: ENSB:Vua6yb5kK36DBoB

42. 5-methyl-3-hydroxy-hexanoyl-ACP hydro-lyase (rxn05386_c0), EC 4.2.1.0
   5-methyl-3-hydroxy-hexanoyl-ACP <=> H2O + 5-methyl-trans-hex-2-enoyl-ACP  (cytosol)
   Genes: ENSB:c_w5Ff_owOHMIhu

43. 5-methyl-trans-hex-2-enoyl-ACP:NAD+ oxidoreductase (A-specific) (rxn05439_c0), EC 1.3.1.0
   NADH + H+ + 5-methyl-trans-hex-2-enoyl-ACP => NAD + 5-methyl-hexanoyl-ACP  (cytosol)
   Genes: ENSB:Vua6yb5kK36DBoB

44. Glycerophosphodiester phosphodiesterase (Glycerophosphoglycerol) (rxn08669_c0), EC 3.1.4.46
   H2O + Glycerophosphoglycerol => H+ + Glycerol-3-phosphate + Glycerol  (cytosol)
   Genes: ENSB:so1FBmlfZsSh7tl

45. Glycerophosphodiester phosphodiesterase (Glycerophosphoserine) (rxn08668_c0), EC 3.1.4.46
   H2O + Glycerophosphoserine <=> L-Serine + H+ + Glycerol-3-phosphate  (cytosol)
   Genes: ENSB:so1FBmlfZsSh7tl

46. L-Serine hydro-lyase (adding homocysteine) (rxn00953_c0), EC 4.2.1.22
   L-Serine + Homocysteine <=> H2O + Cystathionine  (cytosol)
   Genes: ENSB:u3ZIZGrmF-MA4vX

47. Cystathionine L-homocysteine-lyase (deaminating) (rxn00950_c0), EC 4.4.1.8
   H2O + Cystathionine => NH3 + Pyruvate + Homocysteine  (cytosol)
   Genes: ENSB:RNBsY56p8NMNiFW

48. UTP:pyruvate 2-O-phosphotransferase (rxn00460_c0), EC 2.7.1.40
   Pyruvate + UTP => UDP + Phosphoenolpyruvate + H+  (cytosol)
   Genes: ENSB:8HmmxCXsVhljjDn

49. CTP:pyruvate 2-O-phosphotransferase (rxn00411_c0), EC 2.7.1.40
   Pyruvate + CTP => Phosphoenolpyruvate + H+ + CDP  (cytosol)
   Genes: ENSB:8HmmxCXsVhljjDn

50. glycerol-3-phosphate acyltransferase (C16:0) (rxn08549_c0), EC 2.3.1.15
   2 H+ + Glycerol-3-phosphate + Palmitoyl-ACP => ACP + 1-hexadecanoyl-sn-glycerol 3-phosphate  (cytosol)
   Genes: ENSB:VOYKjfG-TTq2HT7

51. NADH dehydrogenase (menaquinone-8 & 0 protons) (rxn08971_c0), EC 1.6.5.3
   NADH + H+ + Menaquinone 8 => NAD + Menaquinol 8  (cytosol)
   Genes: ENSB:ND6Fh9Z5qd3v0MH

52. D-O-Phosphoserine phosphohydrolase (rxn02046_c0), EC 3.1.3.3
   H2O + D-O-Phosphoserine => Phosphate + D-Serine  (cytosol)
   Genes: ENSB:roS9xNNj1gGGWGA

53. 7-methyl-3-hydroxy-octanoyl-ACP hydro-lyase (rxn05390_c0), EC 4.2.1.0
   7-methyl-3-hydroxy-octanoyl-ACP <=> H2O + 7-methyl-trans-oct-2-enoyl-ACP  (cytosol)
   Genes: ENSB:c_w5Ff_owOHMIhu

54. 7-methyl-trans-oct-2-enoyl-ACP:NAD+ oxidoreductase (A-specific) (rxn05440_c0), EC 1.3.1.0
   NADH + H+ + 7-methyl-trans-oct-2-enoyl-ACP => NAD + 7-methyl-octanoyl-ACP  (cytosol)
   Genes: ENSB:Vua6yb5kK36DBoB

55. 12-methyl-trans-tetra-dec-2-enoyl-ACP:NAD+ oxidoreductase (A-specific) (rxn05437_c0), EC 1.3.1.0
   NADH + H+ + 12-methyl-trans-tetra-dec-2-enoyl-ACP => NAD + 12-methyl-tetra-decanoyl-ACP  (cytosol)
   Genes: ENSB:Vua6yb5kK36DBoB

56. quinone reductase (rxn08976_c0), EC 1.6.5.2, 1.6.5.3
   NADH + H+ + 2-Demethylmenaquinone 8 => NAD + 2-Demethylmenaquinol 8  (cytosol)
   Genes: ENSB:ND6Fh9Z5qd3v0MH

57. dihydroorotic acid (menaquinone-8) (rxn08336_c0), EC 1.3.3.1
   S-Dihydroorotate + Menaquinone 8 => Orotate + Menaquinol 8  (cytosol)
   Genes: ENSB:pFTOZZJ9Wcv7Skj or ENSB:jYGb84etbFhKRJK

58. ATP:L-selenomethione S-adenosyltransferase (rxn03264_c0), EC 2.5.1.6
   H2O + ATP + Selenomethionine => Phosphate + PPi + H+ + Se-Adenosylselenomethionine  (cytosol)
   Genes: ENSB:3wxp9jbal-jL6Q4

59. NAD kinase (dTTP) (rxn10060_c0), EC 2.7.1.23
   NAD + TTP => NADP + H+ + dTDP  (cytosol)
   Genes: ENSB:P3yBf9fOngYuyx4

60. palmitoyl-lipoteichoic acid synthesis (n=24), linked, N-acetylglucosamine substituted (rxn10307_c0), EC 2.7.8.-
   24 UDP-N-acetylglucosamine + Palmitoyllipoteichoic acid (n=24), linked, unsubstituted <=> 24 UDP + Palmitoyllipoteichoic acid (n=24), linked, N-acetyl-D-glucosamine  (cytosol)
   Genes: ENSB:BvMZ-oPAe6iv5Q9

61. methionyl aminopeptidase (rxn12638_c0)
   H2O + gly-pro-L => Glycine + L-Proline  (cytosol)
   Genes: ENSB:4h5fWQMuqGdCztg or ENSB:BA-sAECcizEFVF3 or ENSB:CFVmm2qgBaUSGWQ or ENSB:BA-sAECcizEFVF3

62. proline oxidase (rxn13741_c0), EC 1.5.1.2
   L-Proline + Ubiquinone-8 => H+ + 1-Pyrroline-5-carboxylate + Ubiquinol-8  (cytosol)
   Genes: ENSB:HaSwgGAqYalIUA8

63. FACOAL150(anteiso) (rxn05248_c0), EC 6.2.1.3
   ATP + CoA + fa4 => PPi + AMP + fa4coa  (cytosol)
   Genes: ENSB:oAUChEiyXudo5e2

64. lactate oxidation (rxn08792_c0), EC 1.1.2.3
   L-Lactate + Ubiquinone-8 => Pyruvate + Ubiquinol-8  (cytosol)
   Genes: ENSB:M1PDiCMLAAWeTnI

65. isopentadecanoyl-Diacylglycerol kinase (rxn10256_c0), EC 2.7.1.107
   ATP + 1,2-Diisopentadecanoyl-sn-glycerol <=> ADP + 1,2-diisopentadecanoyl-sn-glycerol 3-phosphate  (cytosol)
   Genes: ENSB:X_Aq68dUUM8BP53

66. isopentadecanoyl-phosphatidate cytidylyltransferase (rxn10223_c0), EC 2.7.7.41
   CTP + 1,2-diisopentadecanoyl-sn-glycerol 3-phosphate => PPi + H+ + CDP-1,2-diisopentadecanoylglycerol  (cytosol)
   Genes: ENSB:XHsQoCROxmz_IpC

67. anteisopentadecanoyl-lipoteichoic acid synthesis (n=24), linked, N-acetylglucosamine substituted (rxn10314_c0), EC 2.7.8.-
   24 UDP-N-acetylglucosamine + Anteisopentadecanoyllipoteichoic acid (n=24), linked, unsubstituted <=> 24 UDP + Anteisopentadecanoyllipoteichoic acid (n=24), linked, N-acetyl-D-glucosamine  (cytosol)
   Genes: ENSB:BvMZ-oPAe6iv5Q9

68. 8-methyl-trans-dec-2-enoyl-ACP:NAD+ oxidoreductase (A-specific) (rxn05435_c0), EC 1.3.1.0
   NADH + H+ + 8-methyl-trans-dec-2-enoyl-ACP => NAD + 8-methyl-decanoyl-ACP  (cytosol)
   Genes: ENSB:Vua6yb5kK36DBoB

69. diacylglycerol kinase (n-C18:1) (rxn08300_c0), EC 2.7.1.107
   ATP + 1,2-Diacyl-sn-glycerol dioctadec-11-enoyl <=> ADP + 1,2-dioctadec-11-enoyl-sn-glycerol 3-phosphate  (cytosol)
   Genes: ENSB:X_Aq68dUUM8BP53

70. CDP-diacylglycerol synthetase (n-C18:1) (rxn08312_c0), EC 2.7.7.41
   CTP + 1,2-dioctadec-11-enoyl-sn-glycerol 3-phosphate => PPi + H+ + CDP-1,2-dioctadec-11-enoylglycerol  (cytosol)
   Genes: ENSB:XHsQoCROxmz_IpC

71. diacylglycerol kinase (n-C16:0) (rxn08297_c0), EC 2.7.1.107
   ATP + 1,2-Diacyl-sn-glycerol dihexadecanoyl => ADP + 1,2-dihexadecanoyl-sn-glycerol 3-phosphate  (cytosol)
   Genes: ENSB:X_Aq68dUUM8BP53

72. CDP-diacylglycerol synthetase (n-C16:0) (rxn08309_c0), EC 2.7.7.41
   CTP + 1,2-dihexadecanoyl-sn-glycerol 3-phosphate => PPi + H+ + CDP-1,2-dihexadecanoylglycerol  (cytosol)
   Genes: ENSB:XHsQoCROxmz_IpC

73. 14-methyl-trans-pentadec-2-enoyl-ACP:NAD+ oxidoreductase (A-specific) (rxn05450_c0), EC 1.3.1.0
   NADH + H+ + 14-methyl-trans-pentadec-2-enoyl-ACP => NAD + 14-methyl-pentadecanoyl-ACP  (cytosol)
   Genes: ENSB:Vua6yb5kK36DBoB

74. 13-methyl-trans-tetra-dec-2-enoyl-ACP:NAD+ oxidoreductase (A-specific) (rxn05443_c0), EC 1.3.1.0
   NADH + H+ + 13-methyl-trans-tetra-dec-2-enoyl-ACP => NAD + 13-methyl-tetra-decanoyl-ACP  (cytosol)
   Genes: ENSB:Vua6yb5kK36DBoB

75. Undecaprenyl-diphospho-N-acetylmuramoyl-(N-acetylglucosamine)- (rxn03406_c0), EC 6.3.1.2
   ATP + NH3 + Undecaprenyl-diphospho-N-acetylmuramoyl-(N-acetylglucosamine)-L-alanyl-D-glutamyl-L-lysyl-D-alanyl-D-alanine => ADP + Phosphate + H+ + Undecaprenyl-diphospho-N-acetylmuramoyl-(N-acetylglucosamine)-L-alanyl-D-glutaminyl-L-lysyl-D-alanyl-D-alanine  (cytosol)
   Genes: ENSB:6VFuzZqOYwNb4fR

76. 10-methyl-trans-undec-2-enoyl-ACP:NAD+ oxidoreductase (A-specific) (rxn05448_c0), EC 1.3.1.0
   NADH + H+ + 10-methyl-trans-undec-2-enoyl-ACP => NAD + 10-methyl-undecanoyl-ACP  (cytosol)
   Genes: ENSB:Vua6yb5kK36DBoB

77. 6-methyl-trans-hept-2-enoyl-ACP:NAD+ oxidoreductase (A-specific) (rxn05446_c0), EC 1.3.1.0
   NADH + H+ + 6-methyl-trans-hept-2-enoyl-ACP => NAD + 6-methyl-heptanoyl-ACP  (cytosol)
   Genes: ENSB:Vua6yb5kK36DBoB

78. 11-methyl-3-hydroxy-dodecanoyl-ACP hydro-lyase (rxn05398_c0), EC 4.2.1.0
   11-methyl-3-hydroxy-dodecanoyl-ACP <=> H2O + 11-methyl-trans-dodec-2-enoyl-ACP  (cytosol)
   Genes: ENSB:c_w5Ff_owOHMIhu

79. 11-methyl-trans-dodec-2-enoyl-ACP:NAD+ oxidoreductase (A-specific) (rxn05442_c0), EC 1.3.1.0
   NADH + H+ + 11-methyl-trans-dodec-2-enoyl-ACP => NAD + 11-methyl-dodecanoyl-ACP  (cytosol)
   Genes: ENSB:Vua6yb5kK36DBoB

80. guanylate kinase (GMP:dATP) (rxn09562_c0)
   H+ + dATP + GMP <=> GDP + dADP  (cytosol)
   Genes: ENSB:T7TvWiwmYSJNba5

81. RNA transcription (rxn13784_c0)
   => RNA transcription  (cytosol)
   Genes: (ENSB:MuBuVuepzvDMTPH or ENSB:CCu2OtcUeqXD1d-) and ENSB:r8AJ_hibYUmyAc1 and (ENSB:Yw8Cy1tR4Kijxro or ENSB:ewupHg1TNgPUYnz) and ENSB:zp9lNfrm09VLWJU and (ENSB:MuBuVuepzvDMTPH or ENSB:CCu2OtcUeqXD1d-) and ENSB:e--5VsW9UXFyFeH and ENSB:LKXwhz9malrn2Ok

82. 3-hydroxyacyl-[acyl-carrier-protein] dehydratase (n-C12:1) (rxn07976_c0), EC 4.2.1.61
   (R)-3-hydroxy-cis-dodec-5-enoyl-[acyl-carrier protein] <=> H2O + trans-3-cis-5-dodecenoyl-[acyl-carrier protein]  (cytosol)
   Genes: ENSB:c_w5Ff_owOHMIhu

83. murein D,D-carboxypeptidase (murein5p4p) (periplasm) (rxn08893_c0), EC 3.4.16.4
   H2O + two linked disacharide pentapeptide and tetrapeptide murein units (uncrosslinked, middle of chain) <=> D-Alanine + two linked disacharide tetrapeptide murein units (uncrosslinked, middle of chain)  (cytosol)
   Genes: ENSB:trHDPgA5DwmmhSh or ENSB:KJ9wSwxSU60f8Cn

84. murein D,D-carboxypeptidase (murein5px4p) (periplasm) (rxn08890_c0), EC 3.4.16.4
   H2O + two disacharide linked murein units, pentapeptide crosslinked tetrapeptide (A2pm->D-ala) (middle of chain) <=> D-Alanine + two disacharide linked murein units, tetrapeptide corsslinked tetrapeptide (A2pm->D-ala) (middle of chain)  (cytosol)
   Genes: ENSB:trHDPgA5DwmmhSh or ENSB:KJ9wSwxSU60f8Cn